Penicillin and cephalosporin biosynthesis in Bacillus amyloliquefaciens subsp. plantarum CAU B946
Subsystem of Path2Models BMID000000140724, a genome-scale metabolic model of Bacillus amyloliquefaciens subsp. plantarum CAU B946. It holds 2 reactions and 2 genes.
The model assigns no subsystems; reactions are grouped by the KEGG pathway of their KEGG reaction, so a group may be only a fragment of its pathway. Arrows are two-way because the pipeline did not curate directions.

1. Penicillin hydrolase, EC 3.5.2.6
   H2O + penicillin <=> penicilloic acid  (intracellular)
   Genes: BACAU_1160

2. Cephalosporin-C acetylhdrolase, EC 3.1.1.41
   H(+) + deacetylcephalosporin C(1-) + acetate <=> cephalosporin C(1-) + H2O  (intracellular)
   Genes: BACAU_0285